AGORA 1.03 Parabacteroides distasonis ATCC 8503: Lysine metabolism
Organism: Parabacteroides distasonis ATCC 8503
7 reactions and 6 genes.

- LL-2,6-Diaminoheptanedioate + 2-Oxoglutarate <-> L-glutamate(1-) + H2O + H+ + 2,3,4,5-Tetrahydrodipicolinate in the cytosol. L,L-diaminopimelate aminotransferase, encoded by 435591.18.peg.322.
- LL-2,6-Diaminoheptanedioate <-> meso-2,6-Diaminoheptanedioate in the cytosol. diaminopimelate epimerase (EC 5.1.1.7), encoded by 435591.18.peg.323.
- meso-2,6-Diaminoheptanedioate + H+ -> CO2 + L-lysinium(1+) in the cytosol. diaminopimelate decarboxylase (EC 4.1.1.20), encoded by 435591.18.peg.2052.
- L-lysinium(1+) <-> (3S)-3,6-Diaminohexanoate in the cytosol. Lysine 2,3-aminomutase (EC 5.4.3.2), encoded by 435591.18.peg.608.
- L-Aspartate 4-semialdehyde + pyruvate -> 2,3-Dihydrodipicolinate + 2 H2O + H+ in the cytosol. dihydrodipicolinate synthase, encoded by 435591.18.peg.806.
- 2,3-Dihydrodipicolinate + H+ + NADPH -> NADP+ + 2,3,4,5-Tetrahydrodipicolinate in the cytosol. dihydrodipicolinate reductase (NADPH) (EC 1.3.1.26), encoded by 435591.18.peg.2883.
- L-2-Amino-6-oxopimelate -> H2O + H+ + 2,3,4,5-Tetrahydrodipicolinate in the cytosol. L-2-Amino-6-oxopimelate conversion to 2,3,4,5-Tetrahydrodipicolinate (spontaneous), no gene assigned.